ROS detoxification in Enterococcus faecalis T6
Subsystem of AGORA2 Enterococcus faecalis T6, a genome-scale metabolic model of Enterococcus faecalis T6, version 2.01. It holds 3 reactions and 3 genes.

- 2 H+ + 2 superoxide => Hydrogen peroxide + O2 in the cytosol. Superoxide Dismutase (EC 1.15.1.1), encoded by WMM_RS06565.
- Hydrogen peroxide + Reduced thioredoxin => 2 H2O + Oxidized thioredoxin in the cytosol. hydrogen peroxide reductase (thioredoxin) (EC 1.11.1.7), encoded by WMM_RS10505.
- 2 Hydrogen peroxide => 2 H2O + O2 in the cytosol. Hydrogen-Peroxide:Hydrogen-Peroxide Oxidoreductase Ec:1.11.1.6, encoded by WMM_RS11110.